Drug metabolism - cytochrome P450 in Lactiplantibacillus plantarum
Subsystem of Lactobacillus plantarum strain NRCC1 (Tjmoutinho/Lactobacillus), a genome-scale metabolic model of Lactiplantibacillus plantarum. It holds 3 reactions and 5 genes.
The model file names no subsystems; reactions are grouped by the subsystem or pathway that their identifiers have in BiGG, VMH, KEGG or MetaCyc, so a group may be only a fragment of its pathway.

- NAD + 4-Hydroxy-5-phenyltetrahydro-1,3-oxazin-2-one ⇌ NADH + H+ + 5-Phenyl-1,3-oxazinane-2,4-dione in the cytosol. 4-hydroxy-5-phenyltetrahydro-1,3-oxazin-2-one:NAD+ oxidoreductase (EC 1.1.1.1), encoded by 1590_._263_._peg_._1346 or 1590_._263_._peg_._2345 or 1590_._263_._peg_._2494 or 1590_._263_._peg_._291 or 1590_._263_._peg_._2987.
- NADH + H+ + Aldophosphamide ⇌ NAD + Alcophosphamide in the cytosol. alcophosphamide:NAD+ oxidoreductase (EC 1.1.1.1), encoded by 1590_._263_._peg_._1346 or 1590_._263_._peg_._2345 or 1590_._263_._peg_._2494 or 1590_._263_._peg_._291 or 1590_._263_._peg_._2987.
- NAD + 2-Phenyl-1,3-propanediol monocarbamate ⇌ NADH + H+ + 3-Carbamoyl-2-phenylpropionaldehyde in the cytosol. 2-phenyl-1,3-propanediol monocarbamate:NAD+ oxidoreductase (EC 1.1.1.1), encoded by 1590_._263_._peg_._1346 or 1590_._263_._peg_._2345 or 1590_._263_._peg_._2494 or 1590_._263_._peg_._291 or 1590_._263_._peg_._2987.